# Cardiolipin Biosynthesis CL(a-13:0/i-22:0/a-25:0/i-15:0) (SMP0048576, PW049483)

Organism: Homo sapiens
Category: Disease

## Description
Cardiolipin (CL) is an important component of the inner mitochondrial membrane where it constitutes about 20% of the total lipid composition. It is essential for the optimal function of numerous enzymes that are involved in mitochondrial energy metabolism. (Wikipedia) Cardiolipin biosynthesis occurs mainly in the mitochondria, but there also exists an alternative synthesis route for CDP-diacylglycerol that takes place in the endoplasmic reticulum. This second route may supplement this pathway. All membrane-localized enzymes are coloured dark green in the image. First, dihydroxyacetone phosphate (or glycerone phosphate) from glycolysis is used by the cytosolic enzyme glycerol-3-phosphate dehydrogenase [NAD(+)] to synthesize sn-glycerol 3-phosphate. Second, the mitochondrial outer membrane enzyme glycerol-3-phosphate acyltransferase esterifies an acyl-group to the sn-1 position of sn-glycerol 3-phosphate to form 1-acyl-sn-glycerol 3-phosphate (lysophosphatidic acid or LPA). Third, the enzyme 1-acyl-sn-glycerol-3-phosphate acyltransferase converts LPA into phosphatidic acid (PA or 1,2-diacyl-sn-glycerol 3-phosphate) by esterifying an acyl-group to the sn-2 position of the glycerol backbone. PA is then transferred to the inner mitochondrial membrane to continue cardiolipin synthesis. Fourth, magnesium-dependent phosphatidate cytidylyltransferase catalyzes the conversion of PA into CDP-diacylglycerol. Fifth, CDP-diacylglycerol--glycerol-3-phosphate 3-phosphatidyltransferase synthesizes phosphatidylglycerophosphate (PGP). Sixth, phosphatidylglycerophosphatase and protein-tyrosine phosphatase dephosphorylates PGP to form phosphatidylglycerol (PG). Last, cardiolipin synthase catalyzes the synthesis of cardiolipin by transferring a phosphatidyl group from a second CDP-diacylglycerol to PG. It requires a divalent metal cation cofactor. Newly synthesized cardiolipins undergo remodeling, a process carried out by the enzyme tafazzin. A mutated tafazzin gene disrupts this post-synthetic remodeling and causes Barth syndrome (BTHS), an X-linked human disease (PMID: 16973164). BTHS patients seem to lack acyl specificity and consequently, many potential cardiolipin species can exist (PMID: 16226238).

## Proteins
Phosphatidate cytidylyltransferase 2 (CDS2, O95674); Cardiolipin synthase (CRLS1, Q9UJA2); CDP-diacylglycerol--glycerol-3-phosphate 3-phosphatidyltransferase, mitochondrial (PGS1, Q32NB8); Glycerol-3-phosphate acyltransferase 1, mitochondrial (GPAM, Q9HCL2); Glycerol-3-phosphate dehydrogenase [NAD(+)], cytoplasmic (GPD1, P21695); Phosphatidylglycerophosphatase and protein-tyrosine phosphatase 1 (PTPMT1, Q8WUK0); 1-acyl-sn-glycerol-3-phosphate acyltransferase epsilon (AGPAT5, Q9NUQ2)

## Metabolites
Anteisotridecanoyl-CoA; CDP-DG(a-13:0/i-22:0); CDP-DG(a-25:0/i-15:0); CL(a-13:0/i-22:0/a-25:0/i-15:0); Coenzyme A; Cytidine monophosphate; Cytidine triphosphate; Dihydroxyacetone phosphate; Glycerol 3-phosphate; Hydrogen Ion; Isodocosanoyl-CoA; LPA(a-13:0/0:0); NAD; NADH; PA(a-13:0/i-22:0); PG(a-13:0/i-22:0); PGP(a-13:0/i-22:0); Phosphate; Pyrophosphate; Water

## Reactions and transport
1. NADH + Dihydroxyacetone phosphate + Hydrogen Ion => NAD + Glycerol 3-phosphate; enzyme: Glycerol-3-phosphate dehydrogenase [NAD(+)], cytoplasmic (GPD1)
2. Anteisotridecanoyl-CoA + Glycerol 3-phosphate => Coenzyme A + LPA(a-13:0/0:0); enzyme: Glycerol-3-phosphate acyltransferase 1, mitochondrial (GPAM)
3. LPA(a-13:0/0:0) + Isodocosanoyl-CoA => Coenzyme A + PA(a-13:0/i-22:0); enzyme: 1-acyl-sn-glycerol-3-phosphate acyltransferase epsilon (AGPAT5)
4. Cytidine triphosphate + PA(a-13:0/i-22:0) => CDP-DG(a-13:0/i-22:0) + Pyrophosphate; enzyme: Phosphatidate cytidylyltransferase 2 (CDS2); EC 2.7.7.41
5. CDP-DG(a-13:0/i-22:0) + Glycerol 3-phosphate => PGP(a-13:0/i-22:0) + Cytidine monophosphate; enzyme: CDP-diacylglycerol--glycerol-3-phosphate 3-phosphatidyltransferase, mitochondrial (PGS1); EC 2.7.8.5
6. PGP(a-13:0/i-22:0) + Water => PG(a-13:0/i-22:0) + Phosphate; enzyme: Phosphatidylglycerophosphatase and protein-tyrosine phosphatase 1 (PTPMT1)
7. CDP-DG(a-25:0/i-15:0) + PG(a-13:0/i-22:0) => Cytidine monophosphate + CL(a-13:0/i-22:0/a-25:0/i-15:0); enzyme: Cardiolipin synthase (CRLS1)

## Linked pathways
Glycolysis via Dihydroxyacetone phosphate

## References
PMID 16678169, PMID 21173190, PMID 22409430, PMID 18238778, PMID 16460752, PMID 24549054, PMID 7772607, PMID 14702039, PMID 17974005